A KEGG organism pathway
Organism: Salmonella enterica subsp. enterica serovar Typhimurium DT104 (Prokaryotes > Bacteria > Enterobacteria > Salmonella)
Derived from the reference map by orthology, which does not show that the pathway is active here.

## Reactions
  D-Ornithine => Putrescine. D-Ornithine <=> Putrescine + CO2 (R12304, EC 4.1.1.116). Catalysed by D-ornithine/D-lysine decarboxylase: DT104_24161.
  L-Arginine <=> D-Arginine (R00567, EC 5.1.1.10). Catalysed by amino-acid racemase: ygeA (DT104_30121).
  L-Alanine <=> D-Alanine (R00401, EC 5.1.1.1). Catalysed by alanine racemase: dadX (DT104_17701), alr (DT104_42411).
  D-Alanine => D-Alanyl-D-alanine. ATP + 2 D-Alanine <=> ADP + Orthophosphate + D-Alanyl-D-alanine (R01150, EC 6.3.2.4). Catalysed by D-alanine-D-alanine ligase: ddlA (DT104_04241), ddl (DT104_01351).
  L-Aspartate <=> D-Aspartate (R00491, EC 5.1.1.13). Catalysed by aspartate racemase: DT104_45001.
  L-Glutamine <=> D-Glutamine (R00579, EC 5.1.1.10). Catalysed by amino-acid racemase: ygeA.
  D-Glutamine => D-Glutamate. D-Glutamine + H2O <=> D-Glutamate + Ammonia (R01579, EC 3.5.1.2). Catalysed by glutaminase: DT104_14951.
  D-Glutamate => UDP-N-acetylmuramoyl-L-alanyl-D-glutamate. ATP + UDP-N-acetylmuramoyl-L-alanine + D-Glutamate <=> ADP + Orthophosphate + UDP-N-acetylmuramoyl-L-alanyl-D-glutamate (R02783, EC 6.3.2.9). Catalysed by UDP-N-acetylmuramoylalanine--D-glutamate ligase: murD (DT104_01311).
  N-Acetyl-D-glutamate <=> N-Acetyl-L-glutamate (R13097, EC 5.1.1.25). Catalysed by L-Ala-D/L-Glu epimerase / N-acetyl-D-glutamate racemase: DT104_16511.
  L-Glutamate <=> D-Glutamate (R00260, EC 5.1.1.3). Catalysed by glutamate racemase: murI (DT104_41391).
  L-Serine <=> D-Serine (R00589, EC 5.1.1.10). Catalysed by amino-acid racemase: ygeA.
  D-Serine <=> Pyruvate. D-Serine <=> Pyruvate + Ammonia (R00221, EC 4.3.1.18). Catalysed by D-serine dehydratase: dsdA (DT104_37881).
  L-Ornithine <=> D-Ornithine (R00672, EC 5.1.1.10, 5.1.1.12). Catalysed by ornithine racemase: DT104_24141; amino-acid racemase: ygeA.
  D-Phenylalanine => Phenylpyruvate. D-Phenylalanine + H2O + Quinone <=> Phenylpyruvate + Ammonia + Hydroquinone (R01374, EC 1.4.5.1). Catalysed by D-amino-acid dehydrogenase: dadA (DT104_17711).
  L-Cysteine <=> D-Cysteine (R00903, EC 5.1.1.10). Catalysed by amino-acid racemase: ygeA.
  D-Cysteine => Pyruvate. D-Cysteine + H2O <=> Hydrogen sulfide + Ammonia + Pyruvate (R01874, EC 4.4.1.15). Catalysed by D-cysteine desulfhydrase: dcyD (DT104_19651).
  LL-2,6-Diaminoheptanedioate <=> meso-2,6-Diaminoheptanedioate (R02735, EC 5.1.1.7). Catalysed by diaminopimelate epimerase: dapF (DT104_39611).
  meso-2,6-Diaminoheptanedioate => L-Lysine. meso-2,6-Diaminoheptanedioate <=> L-Lysine + CO2 (R00451, EC 4.1.1.20). Catalysed by diaminopimelate decarboxylase: lysA (DT104_30101).
  L-Lysine <=> D-Lysine (R00460, EC 5.1.1.10). Catalysed by amino-acid racemase: ygeA.
  D-Lysine => Cadaverine. D-Lysine <=> Cadaverine + CO2 (R12305, EC 4.1.1.116). Catalysed by D-ornithine/D-lysine decarboxylase: DT104_24161.

This pathway is D-Amino acid metabolism - Salmonella enterica subsp. enterica serovar Typhimurium DT104.
KEGG pathway send00470
Class: Metabolism > Metabolism of other amino acids
